Pathway: Carbon fixation in photosynthetic organisms - Alcaligenes faecalis JQ135
KEGG pathway afq00710
Organism: Alcaligenes faecalis JQ135 (Prokaryotes > Bacteria > Betaproteobacteria > Alcaligenes)
Projected from a reference pathway through KEGG orthologs, so not all of it need apply to this organism.
Class: Metabolism > Energy metabolism

[CAM (Crassulacean acid metabolism), dark (module M00168, complete in this genome)]
Step 1: Phosphoenolpyruvate + CO2 => Oxaloacetate. Orthophosphate + Oxaloacetate <=> H2O + Phosphoenolpyruvate + CO2 (R00345, EC 4.1.1.31). Catalysed by phosphoenolpyruvate carboxylase: AFA_02075.
Step 2: Oxaloacetate => (S)-Malate. (S)-Malate + NAD+ <=> Oxaloacetate + NADH + H+ (R00342, EC 1.1.1.37). Catalysed by malate dehydrogenase: AFA_04840.

[Reductive pentose phosphate cycle (Calvin cycle) (module M00165, partly present)]
Step 1: CO2 + D-Ribulose 1,5-bisphosphate => 3-Phospho-D-glycerate. Reaction R00024. No gene is listed for this step.
Step 2: 3-Phospho-D-glycerate => 3-Phospho-D-glyceroyl phosphate. ATP + 3-Phospho-D-glycerate <=> ADP + 3-Phospho-D-glyceroyl phosphate (R01512, EC 2.7.2.3). Catalysed by phosphoglycerate kinase: pgk (AFA_03395).
Step 3: 3-Phospho-D-glyceroyl phosphate => D-Glyceraldehyde 3-phosphate. D-Glyceraldehyde 3-phosphate + Orthophosphate + NAD+ <=> 3-Phospho-D-glyceroyl phosphate + NADH + H+ (R01061, EC 1.2.1.12). Catalysed by glyceraldehyde 3-phosphate dehydrogenase (phosphorylating): gap (AFA_03390).
Step 4: D-Glyceraldehyde 3-phosphate <=> Glycerone phosphate (R01015, EC 5.3.1.1). Catalysed by triosephosphate isomerase (TIM): AFA_13450.
Step 5: D-Glyceraldehyde 3-phosphate + Glycerone phosphate => D-Fructose 1,6-bisphosphate. D-Fructose 1,6-bisphosphate <=> Glycerone phosphate + D-Glyceraldehyde 3-phosphate (R01068, EC 4.1.2.13). Catalysed by fructose-bisphosphate aldolase, class II: AFA_03425.
Step 6: D-Fructose 1,6-bisphosphate => D-Fructose 6-phosphate. D-Fructose 1,6-bisphosphate + H2O <=> D-Fructose 6-phosphate + Orthophosphate (R00762, EC 3.1.3.11). Catalysed by fructose-1,6-bisphosphatase I: AFA_12680.
Step 7: D-Fructose 6-phosphate + D-Glyceraldehyde 3-phosphate <=> D-Erythrose 4-phosphate + D-Xylulose 5-phosphate (R01067, EC 2.2.1.1). Catalysed by transketolase: tkt (AFA_03385).
Step 8: D-Erythrose 4-phosphate + Glycerone phosphate => Sedoheptulose 1,7-bisphosphate. Sedoheptulose 1,7-bisphosphate <=> Glycerone phosphate + D-Erythrose 4-phosphate (R01829, EC 4.1.2.13). Catalysed by fructose-bisphosphate aldolase, class II: AFA_03425.
Step 9: From the product of step 7: D-Erythrose 4-phosphate + D-Fructose 6-phosphate => Sedoheptulose 7-phosphate + D-Glyceraldehyde 3-phosphate. Sedoheptulose 7-phosphate + D-Glyceraldehyde 3-phosphate <=> D-Erythrose 4-phosphate + D-Fructose 6-phosphate (R08575, EC 2.2.1.2). Catalysed by transaldolase: tal (AFA_04125).
Step 10: From the product of step 8: Sedoheptulose 1,7-bisphosphate => Sedoheptulose 7-phosphate. Reaction R01845. No gene is listed for this step.
Step 11: Sedoheptulose 7-phosphate + D-Glyceraldehyde 3-phosphate <=> D-Ribose 5-phosphate + D-Xylulose 5-phosphate (R01641, EC 2.2.1.1). Catalysed by transketolase: tkt.
Step 12: D-Ribose 5-phosphate <=> D-Ribulose 5-phosphate (R01056, EC 5.3.1.6). Catalysed by ribose 5-phosphate isomerase A: AFA_05340.
Step 13: From the product of step 11: D-Xylulose 5-phosphate => D-Ribulose 5-phosphate. D-Ribulose 5-phosphate <=> D-Xylulose 5-phosphate (R01529, EC 5.1.3.1). Catalysed by ribulose-phosphate 3-epimerase: AFA_01375.
Step 14: D-Ribulose 5-phosphate => D-Ribulose 1,5-bisphosphate. Reaction R01523. No gene is listed for this step.

[Further reactions]
- (S)-Malate <=> Pyruvate + CO2. (S)-Malate + NADP+ <=> Pyruvate + CO2 + NADPH + H+ (R00216, EC 1.1.1.40). Catalysed by malate dehydrogenase (oxaloacetate-decarboxylating)(NADP+): AFA_03365, AFA_03980, AFA_04890.

[Modules complete in this genome]
- CAM (Crassulacean acid metabolism), dark (M00168)
